# Carbon metabolism - Cupriavidus oxalaticus
KEGG pathway cox01200
Organism: Cupriavidus oxalaticus (Prokaryotes > Bacteria > Betaproteobacteria > Cupriavidus)
Genes are placed on KEGG's reference pathway by orthology. The organism may not use every step.
Class: Pathway map

Carbon metabolism is the most basic aspect of life. This map presents an overall view of central carbon metabolism, where the number of carbons is shown for each compound denoted by a circle, excluding a cofactor (CoA, CoM, THF, or THMPT) that is replaced by an asterisk. The map contains carbon utilization pathways of glycolysis (map00010), pentose phosphate pathway (map00030), and citrate cycle (map00020), and six known carbon fixation pathways (map00710 and map00720) as well as some pathways of methane metabolism (map00680). The six carbon fixation pathways are: (1) reductive pentose phosphate cycle (Calvin cycle) in plants and cyanobacteria that perform oxygenic photosynthesis, (2) reductive citrate cycle in photosynthetic green sulfur bacteria and some chemolithoautotrophs, (3) 3-hydroxypropionate bi-cycle in photosynthetic green nonsulfur bacteria, two variants of 4-hydroxybutyrate pathways in Crenarchaeota called (4) hydroxypropionate-hydroxybutyrate cycle and (5) dicarboxylate-hydroxybutyrate cycle, and (6) reductive acetyl-CoA pathway in methanogenic bacteria.

Reductive pentose phosphate cycle (Calvin cycle) (module M00165, complete in this genome):
(1) CO2 + D-Ribulose 1,5-bisphosphate => 3-Phospho-D-glycerate. D-Ribulose 1,5-bisphosphate + CO2 + H2O <=> 2 3-Phospho-D-glycerate (R00024, EC 4.1.1.39). Catalysed by ribulose-bisphosphate carboxylase large chain: E0W60_01270; ribulose-bisphosphate carboxylase small chain: E0W60_01265.
(2) 3-Phospho-D-glycerate <=> 3-Phospho-D-glyceroyl phosphate. ATP + 3-Phospho-D-glycerate <=> ADP + 3-Phospho-D-glyceroyl phosphate (R01512, EC 2.7.2.3). Catalysed by phosphoglycerate kinase: E0W60_01220, E0W60_13450.
(3) 3-Phospho-D-glyceroyl phosphate <=> D-Glyceraldehyde 3-phosphate. D-Glyceraldehyde 3-phosphate + Orthophosphate + NAD+ <=> 3-Phospho-D-glyceroyl phosphate + NADH + H+ (R01061, EC 1.2.1.12). Catalysed by glyceraldehyde 3-phosphate dehydrogenase (phosphorylating): gap (E0W60_01225), gap (E0W60_24815).
(4) D-Glyceraldehyde 3-phosphate <=> Glycerone phosphate (R01015, EC 5.3.1.1). Catalysed by triosephosphate isomerase (TIM): E0W60_15455.
(5) D-Glyceraldehyde 3-phosphate + Glycerone phosphate <=> D-Fructose 1,6-bisphosphate. D-Fructose 1,6-bisphosphate <=> Glycerone phosphate + D-Glyceraldehyde 3-phosphate (R01068, EC 4.1.2.13). Catalysed by fructose-bisphosphate aldolase, class I: E0W60_01205; fructose-bisphosphate aldolase, class II: E0W60_01215, E0W60_13460.
(6) D-Fructose 1,6-bisphosphate => D-Fructose 6-phosphate. D-Fructose 1,6-bisphosphate + H2O <=> D-Fructose 6-phosphate + Orthophosphate (R00762, EC 3.1.3.11). Catalysed by fructose-1,6-bisphosphatase I / sedoheptulose-1,7-bisphosphatase: E0W60_01245; fructose-1,6-bisphosphatase I: E0W60_15215.
(7) D-Fructose 6-phosphate + D-Glyceraldehyde 3-phosphate <=> D-Erythrose 4-phosphate + D-Xylulose 5-phosphate (R01067, EC 2.2.1.1). Catalysed by transketolase: tkt (E0W60_01235), E0W60_09345, E0W60_09350, tkt (E0W60_24820), E0W60_31715, E0W60_31720.
(8) D-Erythrose 4-phosphate + Glycerone phosphate => Sedoheptulose 1,7-bisphosphate. Sedoheptulose 1,7-bisphosphate <=> Glycerone phosphate + D-Erythrose 4-phosphate (R01829, EC 4.1.2.13). Catalysed by fructose-bisphosphate aldolase, class I: E0W60_01205; fructose-bisphosphate aldolase, class II: E0W60_01215, E0W60_13460.
(9) From the product of step 7: D-Erythrose 4-phosphate + D-Fructose 6-phosphate <=> Sedoheptulose 7-phosphate + D-Glyceraldehyde 3-phosphate. Sedoheptulose 7-phosphate + D-Glyceraldehyde 3-phosphate <=> D-Erythrose 4-phosphate + D-Fructose 6-phosphate (R08575, EC 2.2.1.2). Catalysed by transaldolase: tal (E0W60_21220).
(10) From the product of step 8: Sedoheptulose 1,7-bisphosphate => Sedoheptulose 7-phosphate. Sedoheptulose 1,7-bisphosphate + H2O <=> Sedoheptulose 7-phosphate + Orthophosphate (R01845, EC 3.1.3.11, 3.1.3.37). Catalysed by fructose-1,6-bisphosphatase I / sedoheptulose-1,7-bisphosphatase: E0W60_01245.
(11) Sedoheptulose 7-phosphate + D-Glyceraldehyde 3-phosphate <=> D-Ribose 5-phosphate + D-Xylulose 5-phosphate (R01641, EC 2.2.1.1). Catalysed by transketolase: tkt, E0W60_09345, E0W60_09350, E0W60_31715, E0W60_31720.
(12) D-Ribose 5-phosphate <=> D-Ribulose 5-phosphate (R01056, EC 5.3.1.6). Catalysed by ribose 5-phosphate isomerase A: rpiA (E0W60_21215).
(13) From the product of step 11: D-Xylulose 5-phosphate <=> D-Ribulose 5-phosphate. D-Ribulose 5-phosphate <=> D-Xylulose 5-phosphate (R01529, EC 5.1.3.1). Catalysed by ribulose-phosphate 3-epimerase: E0W60_01250, E0W60_25640.
(14) D-Ribulose 5-phosphate => D-Ribulose 1,5-bisphosphate. ATP + D-Ribulose 5-phosphate <=> ADP + D-Ribulose 1,5-bisphosphate (R01523, EC 2.7.1.19). Catalysed by phosphoribulokinase: E0W60_01240, E0W60_32020.

Glycolysis (Embden-Meyerhof pathway), glucose => pyruvate (module M00001, complete in this genome):
(1) alpha-D-Glucose => alpha-D-Glucose 6-phosphate. ATP + alpha-D-Glucose <=> ADP + alpha-D-Glucose 6-phosphate (R01786, EC 2.7.1.2). Catalysed by glucokinase: glk (E0W60_05965).
(2) alpha-D-Glucose 6-phosphate <=> D-Fructose 6-phosphate (R13199, EC 5.3.1.9). Catalysed by glucose-6-phosphate isomerase: E0W60_01685, E0W60_17335.
(3) D-Fructose 6-phosphate => D-Fructose 1,6-bisphosphate. ATP + D-Fructose 6-phosphate <=> ADP + D-Fructose 1,6-bisphosphate (R00756, EC 2.7.1.11). Catalysed by 6-phosphofructokinase 2: E0W60_32895.
(4) D-Fructose 1,6-bisphosphate <=> Glycerone phosphate + D-Glyceraldehyde 3-phosphate. Reaction R01068 (E0W60_01205, E0W60_01215, E0W60_13460), as in step 5 of module M00165.
(5) Glycerone phosphate <=> D-Glyceraldehyde 3-phosphate. Reaction R01015 (E0W60_15455), as in step 4 of module M00165.
(6) D-Glyceraldehyde 3-phosphate <=> 3-Phospho-D-glyceroyl phosphate. Reaction R01061 (gap), as in step 3 of module M00165.
(7) 3-Phospho-D-glyceroyl phosphate <=> 3-Phospho-D-glycerate. Reaction R01512 (E0W60_01220, E0W60_13450), as in step 2 of module M00165.
(8) 3-Phospho-D-glycerate <=> 2-Phospho-D-glycerate. 2-Phospho-D-glycerate <=> 3-Phospho-D-glycerate (R01518, EC 5.4.2.11). Catalysed by 2,3-bisphosphoglycerate-dependent phosphoglycerate mutase: E0W60_12235; 2,3-bisphosphoglycerate-dependent phosphoglycerate mutase: E0W60_13035.
(9) 2-Phospho-D-glycerate <=> Phosphoenolpyruvate. 2-Phospho-D-glycerate <=> Phosphoenolpyruvate + H2O (R00658, EC 4.2.1.11). Catalysed by enolase 1/2/3: E0W60_07565, E0W60_16195.
(10) Phosphoenolpyruvate => Pyruvate. ATP + Pyruvate <=> ADP + Phosphoenolpyruvate (R00200, EC 2.7.1.40). Catalysed by pyruvate kinase: pyk (E0W60_07560), pyk (E0W60_13455), pyk (E0W60_27175).

Citrate cycle (TCA cycle, Krebs cycle) (module M00009, complete in this genome):
(1) Acetyl-CoA + Oxaloacetate <=> Citrate. Citrate + CoA <=> Acetyl-CoA + H2O + Oxaloacetate (R00351, EC 2.3.3.1, 2.3.3.5). Catalysed by citrate synthase: E0W60_07695, E0W60_19740, gltA (E0W60_22465), E0W60_34560, E0W60_34585; 2-methylcitrate synthase: E0W60_19235, E0W60_22510.
(2) Citrate => Isocitrate. Citrate <=> cis-Aconitate + H2O (R01325, EC 4.2.1.3). Catalysed by aconitate hydratase: acnA (E0W60_22520); aconitate hydratase 2 / 2-methylisocitrate dehydratase: acnB (E0W60_07870). Then: Isocitrate <=> cis-Aconitate + H2O (R01900, EC 4.2.1.3). Catalysed by aconitate hydratase: acnA; aconitate hydratase 2 / 2-methylisocitrate dehydratase: acnB. Alternatively: Citrate <=> Isocitrate (R01324, EC 4.2.1.3). Catalysed by aconitate hydratase: acnA; aconitate hydratase 2 / 2-methylisocitrate dehydratase: acnB.
(3) Isocitrate => 2-Oxoglutarate. Isocitrate + NADP+ <=> Oxalosuccinate + NADPH + H+ (R01899, EC 1.1.1.42). Catalysed by isocitrate dehydrogenase: E0W60_03255, E0W60_24350. Then: Oxalosuccinate <=> 2-Oxoglutarate + CO2 (R00268, EC 1.1.1.42). Catalysed by isocitrate dehydrogenase: E0W60_03255, E0W60_24350. Alternatively: Isocitrate + NADP+ <=> 2-Oxoglutarate + CO2 + NADPH + H+ (R00267, EC 1.1.1.42). Catalysed by isocitrate dehydrogenase: E0W60_03255, E0W60_24350. Alternatively: Isocitrate + NAD+ <=> 2-Oxoglutarate + CO2 + NADH + H+ (R00709, EC 1.1.1.41). Catalysed by isocitrate dehydrogenase (NAD+): E0W60_18425.
(4) 2-Oxoglutarate + Enzyme N6-(lipoyl)lysine => [Dihydrolipoyllysine-residue succinyltransferase] S-succinyldihydrolipoyllysine. 2-Oxoglutarate + Thiamin diphosphate <=> 3-Carboxy-1-hydroxypropyl-ThPP + CO2 (R00621, EC 1.2.4.2). Catalysed by 2-oxoglutarate dehydrogenase E1 component: E0W60_21115. Then: 3-Carboxy-1-hydroxypropyl-ThPP + Enzyme N6-(lipoyl)lysine <=> [Dihydrolipoyllysine-residue succinyltransferase] S-succinyldihydrolipoyllysine + Thiamin diphosphate (R03316, EC 1.2.4.2). Catalysed by 2-oxoglutarate dehydrogenase E1 component: E0W60_21115. Alternatively: 2-Oxoglutarate + Enzyme N6-(lipoyl)lysine <=> [Dihydrolipoyllysine-residue succinyltransferase] S-succinyldihydrolipoyllysine + CO2 (R01700, EC 1.2.4.2). Catalysed by 2-oxoglutarate dehydrogenase E1 component: E0W60_21115.
(5) [Dihydrolipoyllysine-residue succinyltransferase] S-succinyldihydrolipoyllysine => Succinyl-CoA + Enzyme N6-(dihydrolipoyl)lysine. Succinyl-CoA + Enzyme N6-(dihydrolipoyl)lysine <=> CoA + [Dihydrolipoyllysine-residue succinyltransferase] S-succinyldihydrolipoyllysine (R02570, EC 2.3.1.61). Catalysed by 2-oxoglutarate dehydrogenase E2 component (dihydrolipoamide succinyltransferase): odhB (E0W60_21110).
(6) Enzyme N6-(dihydrolipoyl)lysine => Enzyme N6-(lipoyl)lysine. Enzyme N6-(dihydrolipoyl)lysine + NAD+ <=> Enzyme N6-(lipoyl)lysine + NADH + H+ (R07618, EC 1.8.1.4). Catalysed by dihydrolipoyl dehydrogenase: E0W60_10405, lpdA (E0W60_16855), lpdA (E0W60_21105), lpdA (E0W60_31765), lpdA (E0W60_32085).
(7) Succinyl-CoA <=> Succinate. ATP + Succinate + CoA <=> ADP + Orthophosphate + Succinyl-CoA (R00405, EC 6.2.1.5). Catalysed by succinyl-CoA synthetase alpha subunit: sucD (E0W60_13355); succinyl-CoA synthetase beta subunit: E0W60_13350. Alternatively: Succinyl-CoA + Acetate <=> Acetyl-CoA + Succinate (R10343, EC 2.8.3.18). Catalysed by succinyl-CoA:acetate CoA-transferase: E0W60_16765.
(8) Succinate <=> Fumarate. Quinone + Succinate <=> Hydroquinone + Fumarate (R02164, EC 1.3.5.1). Catalysed by succinate dehydrogenase flavoprotein subunit: E0W60_18330, E0W60_22480; succinate dehydrogenase iron-sulfur subunit: E0W60_18325, E0W60_22475; succinate dehydrogenase cytochrome b subunit: sdhC (E0W60_18340), sdhC (E0W60_22490); succinate dehydrogenase membrane anchor subunit: sdhD (E0W60_18335), sdhD (E0W60_22485); succinate dehydrogenase iron-sulfur subunit: E0W60_35450.
(9) Fumarate <=> (S)-Malate. (S)-Malate <=> Fumarate + H2O (R01082, EC 4.2.1.2). Catalysed by fumarate hydratase, class I: E0W60_03815, E0W60_21980; fumarate hydratase, class II: fumC (E0W60_06565), E0W60_20360.
(10) (S)-Malate <=> Oxaloacetate. (S)-Malate + NAD+ <=> Oxaloacetate + NADH + H+ (R00342, EC 1.1.1.37). Catalysed by malate dehydrogenase: E0W60_22500.

Methylcitrate cycle (module M00982, complete in this genome):
(1) Oxaloacetate + Propanoyl-CoA <=> 2-Methylcitrate. 2-Methylcitrate + CoA <=> Propanoyl-CoA + Oxaloacetate + H2O (R00931, EC 2.3.3.5). Catalysed by 2-methylcitrate synthase: E0W60_19235, E0W60_22510.
(2) 2-Methylcitrate => 2-Methyl-trans-aconitate. 2-Methylcitrate <=> 2-Methyl-trans-aconitate + H2O (R11263, EC 4.2.1.117). Catalysed by 2-methylcitrate dehydratase (2-methyl-trans-aconitate forming): acnD (E0W60_19240).
(3) 2-Methyl-trans-aconitate <=> (Z)-But-2-ene-1,2,3-tricarboxylate (R11264, EC 5.3.3.-). Catalysed by 2-methylaconitate isomerase: prpF (E0W60_19245).
Alternative to steps 2-3: 2-Methylcitrate => (Z)-But-2-ene-1,2,3-tricarboxylate. 2-Methylcitrate <=> (Z)-But-2-ene-1,2,3-tricarboxylate + H2O (R04424, EC 4.2.1.79). Catalysed by 2-methylcitrate dehydratase: E0W60_19250.
(4) (Z)-But-2-ene-1,2,3-tricarboxylate <=> (2S,3R)-3-Hydroxybutane-1,2,3-tricarboxylate. (2S,3R)-3-Hydroxybutane-1,2,3-tricarboxylate <=> (Z)-But-2-ene-1,2,3-tricarboxylate + H2O (R04425, EC 4.2.1.99). Catalysed by aconitate hydratase 2 / 2-methylisocitrate dehydratase: acnB; aconitate hydratase A / 2-methylisocitrate dehydratase: acnA.
(5) (2S,3R)-3-Hydroxybutane-1,2,3-tricarboxylate <=> Succinate. (2S,3R)-3-Hydroxybutane-1,2,3-tricarboxylate <=> Pyruvate + Succinate (R00409, EC 4.1.3.30). Catalysed by isocitrate/methylisocitrate lyase: E0W60_19055, aceA (E0W60_20615); methylisocitrate lyase: prpB (E0W60_19230).
(6) Succinate <=> Fumarate. Reaction R02164 (E0W60_18330, E0W60_22480, E0W60_18325, E0W60_22475, sdhC, sdhD, E0W60_35450), as in step 8 of module M00009.
(7) Fumarate <=> (S)-Malate. Reaction R01082 (E0W60_03815, E0W60_21980, fumC, E0W60_20360), as in step 9 of module M00009.
(8) (S)-Malate <=> Oxaloacetate. Reaction R00342 (E0W60_22500), as in step 10 of module M00009.

Glyoxylate cycle (module M00012, complete in this genome):
(1) Acetyl-CoA + Oxaloacetate <=> Citrate. Reaction R00351 (E0W60_07695, E0W60_19740, gltA, E0W60_34560, E0W60_34585, E0W60_19235, E0W60_22510), as in step 1 of module M00009.
(2) Citrate => cis-Aconitate. Reaction R01325 (acnA, acnB), as in step 2 of module M00009.
(3) cis-Aconitate => Isocitrate. Reaction R01900 (acnA, acnB), as in step 2 of module M00009.
(4) Isocitrate => Glyoxylate. Isocitrate <=> Succinate + Glyoxylate (R00479, EC 4.1.3.1). Catalysed by isocitrate/methylisocitrate lyase: E0W60_19055, aceA.
(5) Acetyl-CoA + Glyoxylate <=> (S)-Malate. (S)-Malate + CoA <=> Acetyl-CoA + H2O + Glyoxylate (R00472, EC 2.3.3.9). Catalysed by malate synthase: E0W60_20585.
(6) (S)-Malate <=> Oxaloacetate. Reaction R00342 (E0W60_22500), as in step 10 of module M00009.

Entner-Doudoroff pathway, glucose-6P => glyceraldehyde-3P + pyruvate (module M00008, complete in this genome):
(1) beta-D-Glucose 6-phosphate => D-Glucono-1,5-lactone 6-phosphate. beta-D-Glucose 6-phosphate + NADP+ <=> D-Glucono-1,5-lactone 6-phosphate + NADPH + H+ (R02736, EC 1.1.1.363, 1.1.1.49). Catalysed by glucose-6-phosphate 1-dehydrogenase: zwf (E0W60_01680), zwf (E0W60_05975), zwf (E0W60_12140).
(2) D-Glucono-1,5-lactone 6-phosphate => 6-Phospho-D-gluconate. D-Glucono-1,5-lactone 6-phosphate + H2O <=> 6-Phospho-D-gluconate (R02035, EC 3.1.1.31). Catalysed by 6-phosphogluconolactonase: pgl (E0W60_05970).
(3) 6-Phospho-D-gluconate => 2-Dehydro-3-deoxy-6-phospho-D-gluconate. 6-Phospho-D-gluconate <=> 2-Dehydro-3-deoxy-6-phospho-D-gluconate + H2O (R02036, EC 4.2.1.12). Catalysed by phosphogluconate dehydratase: E0W60_05980, E0W60_16145.
(4) 2-Dehydro-3-deoxy-6-phospho-D-gluconate <=> D-Glyceraldehyde 3-phosphate + Pyruvate (R05605, EC 4.1.2.14). Catalysed by 2-dehydro-3-deoxyphosphogluconate aldolase / (4S)-4-hydroxy-2-oxoglutarate aldolase: E0W60_00245.

Glycine cleavage system (module M00621, complete in this genome):
(1) Glycine + Lipoylprotein <=> [Protein]-S8-aminomethyldihydrolipoyllysine + CO2 (R03425, EC 1.4.4.2). Catalysed by glycine cleavage system P protein (glycine dehydrogenase): gcvP (E0W60_27270).
(2) [Protein]-S8-aminomethyldihydrolipoyllysine + Tetrahydrofolate <=> Dihydrolipoylprotein + 5,10-Methylenetetrahydrofolate + Ammonia (R04125, EC 2.1.2.10). Catalysed by glycine cleavage system T protein (aminomethyltransferase): gcvT (E0W60_27260), E0W60_31905.
(3) Dihydrolipoylprotein => Lipoylprotein. Dihydrolipoylprotein + NAD+ <=> Lipoylprotein + NADH + H+ (R03815, EC 1.8.1.4). Catalysed by dihydrolipoyl dehydrogenase: E0W60_10405, lpdA.
(4) From the substrate of step 2: Glycine + Tetrahydrofolate => Ammonia + 5,10-Methylenetetrahydrofolate. Glycine + Tetrahydrofolate + NAD+ <=> 5,10-Methylenetetrahydrofolate + Ammonia + CO2 + NADH + H+ (R01221, EC 1.4.1.27). Catalysed by glycine cleavage system P protein (glycine dehydrogenase): gcvP; dihydrolipoyl dehydrogenase: E0W60_10405, lpdA; glycine cleavage system T protein (aminomethyltransferase): gcvT, E0W60_31905; glycine cleavage system H protein: gcvH (E0W60_27265).

Serine biosynthesis, glycerate-3P => serine (module M00020, complete in this genome):
(1) 3-Phospho-D-glycerate => 3-Phosphonooxypyruvate. 3-Phospho-D-glycerate + NAD+ <=> 3-Phosphonooxypyruvate + NADH + H+ (R01513, EC 1.1.1.95). Catalysed by D-3-phosphoglycerate dehydrogenase / 2-oxoglutarate reductase: E0W60_02625, E0W60_09085, E0W60_27740, E0W60_29520, E0W60_30070.
(2) 3-Phosphonooxypyruvate => O-Phospho-L-serine. O-Phospho-L-serine + 2-Oxoglutarate <=> 3-Phosphonooxypyruvate + L-Glutamate (R04173, EC 2.6.1.52). Catalysed by phosphoserine aminotransferase: serC (E0W60_14455).
(3) O-Phospho-L-serine => L-Serine. O-Phospho-L-serine + H2O <=> L-Serine + Orthophosphate (R00582, EC 3.1.3.3). Catalysed by phosphoserine phosphatase: serB (E0W60_17180).

Cysteine biosynthesis, serine => cysteine (module M00021, complete in this genome):
(1) L-Serine => O-Acetyl-L-serine. L-Serine + Acetyl-CoA <=> O-Acetyl-L-serine + CoA (R00586, EC 2.3.1.30). Catalysed by serine O-acetyltransferase: cysE (E0W60_16325).
(2) O-Acetyl-L-serine + Hydrogen sulfide => L-Cysteine. O-Acetyl-L-serine + Hydrogen sulfide <=> L-Cysteine + Acetate (R00897, EC 2.5.1.47). Catalysed by cysteine synthase: cysK (E0W60_05500), E0W60_19220, E0W60_22550.

Phosphate acetyltransferase-acetate kinase pathway, acetyl-CoA => acetate (module M00579, complete in this genome):
(1) Acetyl-CoA <=> Acetyl phosphate. Acetyl-CoA + Orthophosphate <=> CoA + Acetyl phosphate (R00230, EC 2.3.1.8). Catalysed by phosphate acetyltransferase: pta (E0W60_02895), E0W60_03575, E0W60_31120.
(2) Acetyl phosphate <=> Acetate. ATP + Acetate <=> ADP + Acetyl phosphate (R00315, EC 2.7.2.1). Catalysed by acetate kinase: E0W60_03570, E0W60_31115.

Reductive citrate cycle (Arnon-Buchanan cycle) (module M00173, partly present):
(1) Acetyl-CoA <=> Pyruvate. Reaction R01196 or R10866. No gene is listed for this step.
(2) Pyruvate => Phosphoenolpyruvate. ATP + Pyruvate + H2O <=> AMP + Phosphoenolpyruvate + Orthophosphate (R00199, EC 2.7.9.2). Catalysed by pyruvate, water dikinase: E0W60_19875, E0W60_32830.
(3) Phosphoenolpyruvate => Oxaloacetate. Orthophosphate + Oxaloacetate <=> H2O + Phosphoenolpyruvate + CO2 (R00345, EC 4.1.1.31). Catalysed by phosphoenolpyruvate carboxylase: E0W60_23730.
Alternative to steps 2-3: Pyruvate => Oxaloacetate. ATP + Pyruvate + HCO3- <=> ADP + Orthophosphate + Oxaloacetate (R00344, EC 6.4.1.1). Catalysed by pyruvate carboxylase: E0W60_16400.
(4) Oxaloacetate <=> (S)-Malate. Reaction R00342 (E0W60_22500), as in step 10 of module M00009.
(5) (S)-Malate <=> Fumarate. Reaction R01082 (E0W60_03815, E0W60_21980, fumC, E0W60_20360), as in step 9 of module M00009.
(6) Fumarate <=> Succinate. Reaction R02164 (E0W60_18330, E0W60_22480, E0W60_18325, E0W60_22475, sdhC, sdhD, E0W60_35450), as in step 8 of module M00009.
(7) Succinate <=> Succinyl-CoA. Reaction R00405 (sucD, E0W60_13350), as in step 7 of module M00009.
(8) Succinyl-CoA <=> 2-Oxoglutarate. Reaction R01197. No gene is listed for this step.
(9) 2-Oxoglutarate <=> Isocitrate. Reaction R00267 (E0W60_03255, E0W60_24350), as in step 3 of module M00009.
(10) Isocitrate => cis-Aconitate. Reaction R01900 (acnA, acnB), as in step 2 of module M00009.
(11) cis-Aconitate => Citrate. Reaction R01325 (acnA, acnB), as in step 2 of module M00009.
(12) Citrate => (3S)-Citryl-CoA. Reaction R01322. No gene is listed for this step.
(13) (3S)-Citryl-CoA => Oxaloacetate + Acetyl-CoA. Reaction R00354. No gene is listed for this step.

Photorespiration (module M00532, partly present):
(1) D-Ribulose 1,5-bisphosphate => 2-Phosphoglycolate + 3-Phospho-D-glycerate. D-Ribulose 1,5-bisphosphate + Oxygen <=> 3-Phospho-D-glycerate + 2-Phosphoglycolate (R03140, EC 4.1.1.39). Catalysed by ribulose-bisphosphate carboxylase large chain: E0W60_01270; ribulose-bisphosphate carboxylase small chain: E0W60_01265.
(2) 2-Phosphoglycolate => Glycolate. Reaction R01334. No gene is listed for this step.
(3) Glycolate + Oxygen => Glyoxylate + Hydrogen peroxide. Reaction R00475. No gene is listed for this step.
(4) Hydrogen peroxide => Oxygen. 2 Hydrogen peroxide <=> Oxygen + 2 H2O (R00009, EC 1.11.1.6). Catalysed by catalase: E0W60_07720, E0W60_24620, E0W60_28490.
(5) From the product of step 3: Glyoxylate + L-Glutamate => 2-Oxoglutarate + Glycine. Glycine + 2-Oxoglutarate <=> Glyoxylate + L-Glutamate (R00372, EC 2.6.1.44). Catalysed by alanine-glyoxylate transaminase / serine-glyoxylate transaminase / serine-pyruvate transaminase: E0W60_09965.
Alternative to step 5: Glyoxylate => Glycine. L-Alanine + Glyoxylate <=> Pyruvate + Glycine (R00369, EC 2.6.1.44). Catalysed by alanine-glyoxylate transaminase / serine-glyoxylate transaminase / serine-pyruvate transaminase: E0W60_09965.
(6) Glycine => L-Serine. 5,10-Methylenetetrahydrofolate + Glycine + H2O <=> Tetrahydrofolate + L-Serine (R00945, EC 2.1.2.1). Catalysed by glycine hydroxymethyltransferase: E0W60_23395.
(7) L-Serine + Glyoxylate <=> Hydroxypyruvate + Glycine (R00588, EC 2.6.1.45). Catalysed by alanine-glyoxylate transaminase / serine-glyoxylate transaminase / serine-pyruvate transaminase: E0W60_09965.
(8) Hydroxypyruvate => D-Glycerate. Reaction R01388 or R01392. No gene is listed for this step.
(9) D-Glycerate => 3-Phospho-D-glycerate. Reaction R01514. No gene is listed for this step.
(10) From the product of step 7: Glycine => Ammonia. Reaction R01221 (gcvP, E0W60_10405, lpdA, gcvT, E0W60_31905, gcvH), as in step 4 of module M00621.

Further reactions:
Acetyl-CoA => Malonyl-CoA. ATP + Acetyl-CoA + HCO3- <=> ADP + Orthophosphate + Malonyl-CoA (R00742, EC 6.4.1.2). Catalysed by acetyl-CoA carboxylase, biotin carboxylase subunit: accC (E0W60_24945), E0W60_34765; acetyl-CoA carboxylase carboxyl transferase subunit alpha: E0W60_16360; acetyl-CoA carboxylase carboxyl transferase subunit beta: E0W60_22380; acetyl-CoA carboxylase biotin carboxyl carrier protein: E0W60_24940, E0W60_34735; acetyl-CoA/propionyl-CoA/long-chain acyl-CoA carboxylase, biotin carboxylase, biotin carboxyl carrier protein: E0W60_18095.
Propanoyl-CoA => (S)-Methylmalonyl-CoA. ATP + Propanoyl-CoA + HCO3- <=> ADP + Orthophosphate + (S)-Methylmalonyl-CoA (R01859, EC 6.4.1.3). Catalysed by acetyl-CoA/propionyl-CoA/long-chain acyl-CoA carboxylase, biotin carboxylase, biotin carboxyl carrier protein: E0W60_18095.
(R)-Methylmalonyl-CoA <=> Succinyl-CoA (R00833, EC 5.4.99.2). Catalysed by methylmalonyl-CoA mutase: E0W60_33160.
L-erythro-3-Methylmalyl-CoA <=> 2-Methylfumaryl-CoA. L-erythro-3-Methylmalyl-CoA <=> 2-Methylfumaryl-CoA + H2O (R05076, EC 4.2.1.148). Catalysed by 2-methylfumaryl-CoA hydratase: E0W60_35065.
Crotonoyl-CoA <=> (S)-3-Hydroxybutanoyl-CoA. (S)-3-Hydroxybutanoyl-CoA <=> Crotonoyl-CoA + H2O (R03026, EC 4.2.1.150). Catalysed by short-chain-enoyl-CoA hydratase: E0W60_05820, E0W60_19290, E0W60_19475, E0W60_25115.
(S)-3-Hydroxybutanoyl-CoA <=> Acetoacetyl-CoA. (S)-3-Hydroxybutanoyl-CoA + NAD+ <=> Acetoacetyl-CoA + NADH + H+ (R01975, EC 1.1.1.35). Catalysed by 3-hydroxyacyl-CoA dehydrogenase: E0W60_00725, E0W60_12890, E0W60_17440, E0W60_20480.
Acetoacetyl-CoA <=> Acetyl-CoA. 2 Acetyl-CoA <=> CoA + Acetoacetyl-CoA (R00238, EC 2.3.1.9). Catalysed by acetyl-CoA C-acetyltransferase: E0W60_00925, E0W60_02585, E0W60_07510, E0W60_08255, E0W60_08285, E0W60_08725, E0W60_11450, E0W60_17130, E0W60_17155, E0W60_17450, E0W60_19470, E0W60_19505, E0W60_20420, E0W60_31655, E0W60_32115.
Acetoacetyl-CoA <=> (R)-3-Hydroxybutanoyl-CoA. (R)-3-Hydroxybutanoyl-CoA + NADP+ <=> Acetoacetyl-CoA + NADPH + H+ (R01977, EC 1.1.1.36). Catalysed by acetoacetyl-CoA reductase: E0W60_17135, phbB (E0W60_20330), phbB (E0W60_32120).
(R)-3-Hydroxybutanoyl-CoA <=> Crotonoyl-CoA. (R)-3-Hydroxybutanoyl-CoA <=> Crotonoyl-CoA + H2O (R03027, EC 4.2.1.55). Catalysed by 3-hydroxybutyryl-CoA dehydratase: E0W60_28545.
D-Glycerate => 2-Phospho-D-glycerate. D-Glycerate + ATP <=> 2-Phospho-D-glycerate + ADP (R08572, EC 2.7.1.165). Catalysed by glycerate 2-kinase: E0W60_07555, E0W60_12955, E0W60_27170.
beta-D-Glucose 6-phosphate => D-Glucono-1,5-lactone 6-phosphate. beta-D-Glucose 6-phosphate + NAD+ <=> D-Glucono-1,5-lactone 6-phosphate + NADH + H+ (R10907, EC 1.1.1.363). Catalysed by glucose-6-phosphate 1-dehydrogenase: zwf.
CO2 <=> Formylmethanofuran. Formylmethanofuran + 2 Oxidized ferredoxin + H2O <=> Methanofuran + 2 Reduced ferredoxin + CO2 + 2 H+ (R03015, EC 1.2.7.12). Catalysed by formylmethanofuran dehydrogenase subunit A: E0W60_32000; formylmethanofuran dehydrogenase subunit C: E0W60_32010.
Formylmethanofuran => 5-Formyl-5,6,7,8-tetrahydromethanopterin. Formylmethanofuran + 5,6,7,8-Tetrahydromethanopterin <=> Methanofuran + 5-Formyl-5,6,7,8-tetrahydromethanopterin (R03390, EC 2.3.1.101). Catalysed by formylmethanofuran--tetrahydromethanopterin N-formyltransferase: fhcD (E0W60_32005).
5-Formyl-5,6,7,8-tetrahydromethanopterin <=> 5,10-Methenyltetrahydromethanopterin. 5,10-Methenyltetrahydromethanopterin + H2O <=> 5-Formyl-5,6,7,8-tetrahydromethanopterin + H+ (R03464, EC 3.5.4.27). Catalysed by methenyltetrahydromethanopterin cyclohydrolase: E0W60_31930.
Acetate => Acetyl-CoA. ATP + Acetate + CoA <=> AMP + Diphosphate + Acetyl-CoA (R00235, EC 6.2.1.1). Catalysed by acetyl-CoA synthetase: E0W60_10430, E0W60_16225, acs (E0W60_18115), acs (E0W60_18495), acs (E0W60_21965), acsA (E0W60_32835), acs (E0W60_33415), E0W60_34970.
10-Formyltetrahydrofolate => 5,10-Methenyltetrahydrofolate. 5,10-Methenyltetrahydrofolate + H2O <=> 10-Formyltetrahydrofolate + H+ (R01655, EC 3.5.4.9). Catalysed by methylenetetrahydrofolate dehydrogenase (NADP+) / methenyltetrahydrofolate cyclohydrolase: folD (E0W60_16820).
5,10-Methenyltetrahydrofolate => 5,10-Methylenetetrahydrofolate. 5,10-Methylenetetrahydrofolate + NADP+ <=> 5,10-Methenyltetrahydrofolate + NADPH (R01220, EC 1.5.1.5). Catalysed by methylenetetrahydrofolate dehydrogenase (NADP+) / methenyltetrahydrofolate cyclohydrolase: folD.
5,10-Methylenetetrahydrofolate => 5-Methyltetrahydrofolate. 5-Methyltetrahydrofolate + NAD+ <=> 5,10-Methylenetetrahydrofolate + NADH + H+ (R07168, EC 1.5.1.54). Catalysed by methylenetetrahydrofolate reductase (NADH): metF (E0W60_11810).
Propanoyl-CoA => Propenoyl-CoA. Electron-transferring flavoprotein + Propanoyl-CoA <=> Reduced electron-transferring flavoprotein + Propenoyl-CoA (R04432, EC 1.3.8.1). Catalysed by butyryl-CoA dehydrogenase: E0W60_11460.
3-Oxopropanoate => Acetyl-CoA. 3-Oxopropanoate + CoA + NAD+ <=> Acetyl-CoA + CO2 + NADH + H+ (R00705, EC 1.2.1.18, 1.2.1.27). Catalysed by malonate-semialdehyde dehydrogenase (acetylating) / methylmalonate-semialdehyde dehydrogenase: E0W60_00175, E0W60_11945, E0W60_18740, E0W60_27485, E0W60_29115, E0W60_35460.
3-Oxopropanoate => Acetyl-CoA. 3-Oxopropanoate + CoA + NADP+ <=> Acetyl-CoA + CO2 + NADPH + H+ (R00706, EC 1.2.1.18). Catalysed by malonate-semialdehyde dehydrogenase (acetylating) / methylmalonate-semialdehyde dehydrogenase: E0W60_00175, E0W60_11945, E0W60_18740, E0W60_27485, E0W60_29115, E0W60_35460.
2-Dehydro-3-deoxy-D-gluconate => 2-Dehydro-3-deoxy-6-phospho-D-gluconate. ATP + 2-Dehydro-3-deoxy-D-gluconate <=> ADP + 2-Dehydro-3-deoxy-6-phospho-D-gluconate (R01541, EC 2.7.1.45). Catalysed by 2-dehydro-3-deoxygluconokinase: E0W60_00240.
(S)-Malate <=> Pyruvate + CO2. (S)-Malate + NADP+ <=> Pyruvate + CO2 + NADPH + H+ (R00216, EC 1.1.1.40). Catalysed by malate dehydrogenase (oxaloacetate-decarboxylating)(NADP+): E0W60_15230, E0W60_24850, E0W60_32090.
D-Ribose 5-phosphate <=> 5-Phospho-alpha-D-ribose 1-diphosphate. ATP + D-Ribose 5-phosphate <=> AMP + 5-Phospho-alpha-D-ribose 1-diphosphate (R01049, EC 2.7.6.1). Catalysed by ribose-phosphate pyrophosphokinase: E0W60_12430.
2-Oxoglutarate <=> L-Glutamate. L-Glutamate + NADP+ + H2O <=> 2-Oxoglutarate + Ammonia + NADPH + H+ (R00248, EC 1.4.1.3). Catalysed by glutamate dehydrogenase (NAD(P)+): E0W60_12920.
Pyruvate => Acetyl-CoA. Pyruvate + CoA + NAD+ <=> Acetyl-CoA + CO2 + NADH + H+ (R00209, EC 1.2.1.104). Catalysed by pyruvate dehydrogenase E1 component subunit alpha: pdhA (E0W60_32840); pyruvate dehydrogenase E1 component subunit beta: E0W60_32845; pyruvate dehydrogenase E1 component: mdeB (E0W60_07490), aceE (E0W60_16840), aceE (E0W60_29475), aceE (E0W60_32075); dihydrolipoyl dehydrogenase: E0W60_10405, lpdA; pyruvate dehydrogenase E2 component (dihydrolipoyllysine-residue acetyltransferase): E0W60_06765, aceF (E0W60_16845), E0W60_31770, aceF (E0W60_32080), E0W60_32850.
Succinate semialdehyde <=> 4-Hydroxybutanoic acid. 4-Hydroxybutanoic acid + NAD+ <=> Succinate semialdehyde + NADH + H+ (R01644, EC 1.1.1.61). Catalysed by 4-hydroxybutyrate dehydrogenase: E0W60_17505, E0W60_19295, E0W60_28535.
Butanoyl-CoA => Crotonoyl-CoA. Butanoyl-CoA + FAD <=> FADH2 + Crotonoyl-CoA (R01175, EC 1.3.8.1). Catalysed by butyryl-CoA dehydrogenase: E0W60_11460.
(S)-3-Hydroxybutanoyl-CoA <=> Acetoacetyl-CoA. (S)-3-Hydroxybutanoyl-CoA + NADP+ <=> Acetoacetyl-CoA + NADPH + H+ (R01976, EC 1.1.1.157). Catalysed by 3-hydroxybutyryl-CoA dehydrogenase: E0W60_02190, E0W60_02580, E0W60_11990, E0W60_15725, E0W60_28425.
2-Oxoglutarate => Succinyl-CoA. 2-Oxoglutarate + CoA + NAD+ <=> Succinyl-CoA + CO2 + NADH + H+ (R08549, EC 1.2.1.105). Catalysed by 2-oxoglutarate dehydrogenase E1 component: E0W60_21115; dihydrolipoyl dehydrogenase: E0W60_10405, lpdA; 2-oxoglutarate dehydrogenase E2 component (dihydrolipoamide succinyltransferase): odhB.
alpha-D-Glucose 6-phosphate <=> beta-D-Fructose 6-phosphate (R02740, EC 5.3.1.9). Catalysed by glucose-6-phosphate isomerase: E0W60_01685, E0W60_17335.
L-Serine => Ammonia + Pyruvate. L-Serine <=> Pyruvate + Ammonia (R00220, EC 4.3.1.17, 4.3.1.19). Catalysed by L-serine dehydratase: E0W60_27275; threonine dehydratase: ilvA (E0W60_12720), ilvA (E0W60_22800), E0W60_27945.
Formylmethanofuran => Formate. Formylmethanofuran + H2O <=> Formate + Methanofuran (R08060, EC 1.2.7.12). Catalysed by formylmethanofuran dehydrogenase subunit A: E0W60_32000; formylmethanofuran dehydrogenase subunit C: E0W60_32010.
Formate => CO2. Formate + NAD+ <=> H+ + CO2 + NADH (R00519, EC 1.17.1.9). Catalysed by formate dehydrogenase major subunit: E0W60_02445, E0W60_13805, E0W60_23805; formate dehydrogenase iron-sulfur subunit: fdxH (E0W60_02605), E0W60_13800, E0W60_23800; formate dehydrogenase subunit delta: E0W60_13815; formate dehydrogenase subunit gamma: E0W60_02600, E0W60_13795, E0W60_23790; formate dehydrogenase beta subunit: E0W60_02450.
5,10-Methylenetetrahydromethanopterin => 5,10-Methenyltetrahydromethanopterin. 5,10-Methylenetetrahydromethanopterin + NADP+ <=> 5,10-Methenyltetrahydromethanopterin + NADPH (R08059, EC 1.5.1.-). Catalysed by methylene-tetrahydromethanopterin dehydrogenase: E0W60_31920.
Dimethylamine => Methylamine. Dimethylamine + H2O + Electron-transferring flavoprotein <=> Methylamine + Formaldehyde + Reduced electron-transferring flavoprotein (R01588, EC 1.5.8.1). Catalysed by dimethylamine/trimethylamine dehydrogenase: E0W60_31885.
Trimethylamine => Dimethylamine. Trimethylamine + H2O + Electron-transferring flavoprotein <=> Dimethylamine + Formaldehyde + Reduced electron-transferring flavoprotein (R02511, EC 1.5.8.2). Catalysed by dimethylamine/trimethylamine dehydrogenase: E0W60_31885.
D-Gluconic acid => 6-Phospho-D-gluconate. ATP + D-Gluconic acid <=> ADP + 6-Phospho-D-gluconate (R01737, EC 2.7.1.12). Catalysed by gluconokinase: E0W60_16150.
Formaldehyde => Formate. S-Formylglutathione + H2O <=> Formate + Glutathione (R00527, EC 3.1.2.12). Catalysed by S-formylglutathione hydrolase: fghA (E0W60_00195).
Formaldehyde => Formate. S-(Hydroxymethyl)glutathione + NAD+ <=> S-Formylglutathione + NADH + H+ (R06983, EC 1.1.1.284). Catalysed by S-(hydroxymethyl)glutathione dehydrogenase / alcohol dehydrogenase: E0W60_00200, E0W60_05615.
Formamide => Formate + Ammonia. Formamide + H2O <=> Formate + Ammonia (R00524, EC 3.5.1.49). Catalysed by formamidase: E0W60_28255.
D-Glucono-1,5-lactone => D-Gluconic acid. D-Glucono-1,5-lactone + H2O <=> D-Gluconic acid (R01519, EC 3.1.1.17). Catalysed by gluconolactonase: E0W60_02615, E0W60_28380.

Modules complete in this genome:
Serine biosynthesis, glycerate-3P => serine (M00020)
Cysteine biosynthesis, serine => cysteine (M00021)
Citrate cycle, first carbon oxidation, oxaloacetate => 2-oxoglutarate (M00010)
Citrate cycle, second carbon oxidation, 2-oxoglutarate => oxaloacetate (M00011)
Glyoxylate cycle (M00012)
Glycolysis, core module involving three-carbon compounds (M00002)
PRPP biosynthesis, ribose-5P => PRPP (M00005)
Glycolysis (Embden-Meyerhof pathway), glucose => pyruvate (M00001)
Pentose phosphate pathway, non-oxidative phase, fructose-6P => ribose-5P (M00007)
Entner-Doudoroff pathway, glucose-6P => glyceraldehyde-3P + pyruvate (M00008)
Citrate cycle (TCA cycle, Krebs cycle) (M00009)
Glycine cleavage system (M00621)
Phosphate acetyltransferase-acetate kinase pathway, acetyl-CoA => acetate (M00579)
CAM (Crassulacean acid metabolism), dark (M00168)
Pyruvate oxidation, pyruvate => acetyl-CoA (M00307)
Reductive pentose phosphate cycle (Calvin cycle) (M00165)
Methylcitrate cycle (M00982)
